A KEGG organism pathway
Organism: Lactobacillus helveticus R0052 (Prokaryotes > Bacteria > Bacilli > Lactobacillus)
Genes are placed on KEGG's reference pathway by orthology. The organism may not use every step.

Reactions
* trans-3-Chloro-2-propene-1-ol => trans-3-Chloroallyl aldehyde. trans-3-Chloro-2-propene-1-ol + NAD+ <=> trans-3-Chloroallyl aldehyde + NADH + H+ (R05233, EC 1.1.1.1). Catalysed by acetaldehyde dehydrogenase / alcohol dehydrogenase: R0052_09445.
* cis-3-Chloro-2-propene-1-ol => cis-3-Chloroallyl aldehyde. cis-3-Chloro-2-propene-1-ol + NAD+ <=> cis-3-Chloroallyl aldehyde + NADH + H+ (R05234, EC 1.1.1.1). Catalysed by acetaldehyde dehydrogenase / alcohol dehydrogenase: R0052_09445.

This pathway is Chloroalkane and chloroalkene degradation - Lactobacillus helveticus R0052.
KEGG pathway lhr00625
Class: Metabolism > Xenobiotics biodegradation and metabolism
